One subsystem of 1697787.0 (lanl/friendlyNets), a genome-scale metabolic model of Clostridia bacterium UC5.1-1D10: 3 reactions.
The model file names no subsystems; reactions are grouped by the subsystem or pathway that their identifiers have in BiGG, VMH, KEGG or MetaCyc, so a group may be only a fragment of its pathway.

reaction | equation | compartment | EC | gene rule | PMID
RXN-9277 | NADPH + O2 + H+ + 3-Octaprenyl-4-hydroxybenzoate => 3,4-dihydroxy-5-all-trans-octaprenylbenzoate + H2O + NADP | cytosol | 1.14.13.- | - | -
3-octaprenyl-4,5-dihydroxybenzoate methyltransferase | S-Adenosyl-L-methionine + 3,4-dihydroxy-5-all-trans-octaprenylbenzoate => S-Adenosyl-homocysteine + H+ + 3-(3,7,11,15,19,23-octamethyltetracosa-2,6,10,14,18,22-hexaenyl) -4-hydroxy-5-methoxy-benzoic acid | cytosol | 2.1.1.114 | - | -
RXN-9283 | 3-(3,7,11,15,19,23-octamethyltetracosa-2,6,10,14,18,22-hexaenyl) -4-hydroxy-5-methoxy-benzoic acid + H+ => CO2 + 2-Octaprenyl-6-methoxyphenol | cytosol | 4.1.1.- | - | -

Subsystem: ubiquinol-8 biosynthesis (eukaryotic)